Glycerophospholipid metabolism in an organism or community that the file does not name
Subsystem of P3_A12 (Mvgnu/glyclact), a genome-scale metabolic model of an organism or community that the file does not name. It holds 59 reactions and 5 genes.
The model file names no subsystems; reactions are grouped by the subsystem or pathway that their identifiers have in BiGG, VMH, KEGG or MetaCyc, so a group may be only a fragment of its pathway.

- 2-Acyl-sn-glycero-3-phosphoethanolamine (n-C12:0) + ATP + Dodecanoate (n-C12:0) => AMP + Phosphatidylethanolamine (didodecanoyl, n-C12:0) + Diphosphate in the cytosol. 2-acyl-glycerophospho-ethanolamine acyltransferase (n-C12:0), no gene assigned. MetaNetX MNXR94757.
- 2-Acyl-sn-glycero-3-phosphoethanolamine (n-C16:1) + ATP + Hexadecenoate (n-C16:1) => AMP + Phosphatidylethanolamine (dihexadec-9enoyl, n-C16:1) + Diphosphate in the cytosol. 2-acyl-glycerophospho-ethanolamine acyltransferase (n-C16:1), no gene assigned. MetaNetX MNXR94761.
- 2-Acyl-sn-glycero-3-phosphoglycerol (n-C12:0) + ATP + Dodecanoate (n-C12:0) => AMP + Phosphatidylglycerol (didodecanoyl, n-C12:0) + Diphosphate in the cytosol. 2-acyl-glycerophospho-glycerol acyltransferase (n-C12:0), no gene assigned. MetaNetX MNXR94771.
- 2-Acyl-sn-glycero-3-phosphoglycerol (n-C14:0) + ATP + Tetradecanoate (n-C14:0) => AMP + Phosphatidylglycerol (ditetradecanoyl, n-C14:0) + Diphosphate in the cytosol. 2-acyl-glycerophospho-glycerol acyltransferase (n-C14:0), no gene assigned. MetaNetX MNXR94772.
- 2-Acyl-sn-glycero-3-phosphoglycerol (n-C16:0) + ATP + Hexadecanoate (n-C16:0) => AMP + Phosphatidylglycerol (dihexadecanoyl, n-C16:0) + Diphosphate in the cytosol. 2-acyl-glycerophospho-glycerol acyltransferase (n-C16:0), no gene assigned. MetaNetX MNXR94774.
- 2-Acyl-sn-glycero-3-phosphoglycerol (n-C16:1) + ATP + Hexadecenoate (n-C16:1) => AMP + Phosphatidylglycerol (dihexadec-9-enoyl, n-C16:1) + Diphosphate in the cytosol. 2-acyl-glycerophospho-glycerol acyltransferase (n-C16:1), no gene assigned. MetaNetX MNXR94775.
- 2-Acyl-sn-glycero-3-phosphoglycerol (n-C18:0) + ATP + Octadecanoate (n-C18:0) => AMP + Phosphatidylglycerol (dioctadecanoyl, n-C18:0) + Diphosphate in the cytosol. 2-acyl-glycerophospho-glycerol acyltransferase (n-C18:0), no gene assigned. MetaNetX MNXR94776.
- 2-Acyl-sn-glycero-3-phosphoglycerol (n-C18:1) + ATP + Octadecenoate (n-C18:1) => AMP + Phosphatidylglycerol (dioctadec-11-enoyl, n-C18:1) + Diphosphate in the cytosol. 2-acyl-glycerophospho-glycerol acyltransferase (n-C18:1), no gene assigned. MetaNetX MNXR94777.
- 1,2-Diacyl-sn-glycerol (didodecanoyl, n-C12:0) + ATP => ADP + H+ + 1,2-didodecanoyl-sn-glycerol 3-phosphate in the cytosol. Diacylglycerol kinase (n-C12:0), no gene assigned. MetaNetX MNXR97091.
- CTP + H+ + 1,2-didodecanoyl-sn-glycerol 3-phosphate => CDP-1,2-didodecanoylglycerol + Diphosphate in the cytosol. CDP-diacylglycerol synthetase (n-C12:0) (EC 2.7.7.41), encoded by GMKJHAEL_01526. MetaNetX MNXR97154.
- CDP-1,2-didodecanoylglycerol + H2O => CMP + 2 H+ + 1,2-didodecanoyl-sn-glycerol 3-phosphate in the cytosol. CDP-Diacylglycerol pyrophostatase (n-C12:0) (EC 3.6.1.26), no gene assigned. MetaNetX MNXR96500.
- 1,2-Diacyl-sn-glycerol (ditetradecanoyl, n-C14:0) + ATP => ADP + H+ + 1,2-ditetradecanoyl-sn-glycerol 3-phosphate in the cytosol. Diacylglycerol kinase (n-C14:0), no gene assigned. MetaNetX MNXR97092.
- CTP + H+ + 1,2-ditetradecanoyl-sn-glycerol 3-phosphate => CDP-1,2-ditetradecanoylglycerol + Diphosphate in the cytosol. CDP-diacylglycerol synthetase (n-C14:0) (EC 2.7.7.41), encoded by GMKJHAEL_01526. MetaNetX MNXR97155.
- CDP-1,2-ditetradecanoylglycerol + H2O => CMP + 2 H+ + 1,2-ditetradecanoyl-sn-glycerol 3-phosphate in the cytosol. CDP-Diacylglycerol pyrophostatase (n-C14:0) (EC 3.6.1.26), no gene assigned. MetaNetX MNXR96501.
- 1,2-Diacyl-sn-glycerol (ditetradec-7-enoyl, n-C14:1) + ATP => ADP + H+ + 1,2-ditetradec-7-enoyl-sn-glycerol 3-phosphate in the cytosol. Diacylglycerol kinase (n-C14:1), no gene assigned. MetaNetX MNXR97093.
- CTP + H+ + 1,2-ditetradec-7-enoyl-sn-glycerol 3-phosphate => CDP-1,2-ditetradec-7-enoylglycerol + Diphosphate in the cytosol. CDP-diacylglycerol synthetase (n-C14:1) (EC 2.7.7.41), no gene assigned. MetaNetX MNXR97156.
- CDP-1,2-ditetradec-7-enoylglycerol + L-Serine => CMP + H+ + Phosphatidylserine (ditetradec-7-enoyl, n-C14:1) in the cytosol. Phosphatidylserine syntase (n-C14:1), no gene assigned. MetaNetX MNXR103268.
- H+ + Phosphatidylserine (ditetradec-7-enoyl, n-C14:1) => CO2 + Phosphatidylethanolamine (ditetradec-7-enoyl, n-C14:1) in the cytosol. Phosphatidylserine decarboxylase (n-C14:1), no gene assigned. MetaNetX MNXR103231.
- 1,2-Diacyl-sn-glycerol (dihexadecanoyl, n-C16:0) + ATP => ADP + H+ + 1,2-dihexadecanoyl-sn-glycerol 3-phosphate in the cytosol. Diacylglycerol kinase (n-C16:0) (EC 2.7.1.107), no gene assigned. MetaNetX MNXR97094.
- CTP + H+ + 1,2-dihexadecanoyl-sn-glycerol 3-phosphate => CDP-1,2-dihexadecanoylglycerol + Diphosphate in the cytosol. CDP-diacylglycerol synthetase (n-C16:0) (EC 2.7.7.41), encoded by GMKJHAEL_01526. MetaNetX MNXR97157.
- CDP-1,2-dihexadecanoylglycerol + Myo-Inositol => CMP + H+ + Phosphatidyl 1D myo inositol in the cytosol. CDPPT160, no gene assigned. MetaNetX MNXR96560.
- 1,2-Diacyl-sn-glycerol (dihexadec-9-enoyl, n-C16:1) + ATP => ADP + H+ + 1,2-dihexadec-9-enoyl-sn-glycerol 3-phosphate in the cytosol. Diacylglycerol kinase (n-C16:1), no gene assigned. MetaNetX MNXR97097.
- CTP + H+ + 1,2-dihexadec-9-enoyl-sn-glycerol 3-phosphate => CDP-1,2-dihexadec-9-enoylglycerol + Diphosphate in the cytosol. CDP-diacylglycerol synthetase (n-C16:1) (EC 2.7.7.41), encoded by GMKJHAEL_01526. MetaNetX MNXR97159.
- CDP-1,2-dihexadec-9-enoylglycerol + H2O => CMP + 2 H+ + 1,2-dihexadec-9-enoyl-sn-glycerol 3-phosphate in the cytosol. CDP-Diacylglycerol pyrophostatase (n-C16:1) (EC 3.6.1.26), no gene assigned. MetaNetX MNXR96505.
- 1,2-Diacyl-sn-glycerol (dioctadecanoyl, n-C18:0) + ATP => ADP + H+ + 1,2-dioctadecanoyl-sn-glycerol 3-phosphate in the cytosol. Diacylglycerol kinase (n-C18:0), no gene assigned. MetaNetX MNXR97098.
- CTP + H+ + 1,2-dioctadecanoyl-sn-glycerol 3-phosphate => CDP-1,2-dioctadecanoylglycerol + Diphosphate in the cytosol. CDP-diacylglycerol synthetase (n-C18:0) (EC 2.7.7.41), encoded by GMKJHAEL_01526. MetaNetX MNXR97160.
- CDP-1,2-dioctadecanoylglycerol + H2O => CMP + 2 H+ + 1,2-dioctadecanoyl-sn-glycerol 3-phosphate in the cytosol. CDP-Diacylglycerol pyrophostatase (n-C18:0) (EC 3.6.1.26), no gene assigned. MetaNetX MNXR96506.
- 1,2-Diacyl-sn-glycerol (dioctadec-11-enoyl, n-C18:1) + ATP => ADP + H+ + 1,2-dioctadec-11-enoyl-sn-glycerol 3-phosphate in the cytosol. Diacylglycerol kinase (n-C18:1), no gene assigned. MetaNetX MNXR97100.
- CTP + H+ + 1,2-dioctadec-11-enoyl-sn-glycerol 3-phosphate => CDP-1,2-dioctadec-11-enoylglycerol + Diphosphate in the cytosol. CDP-diacylglycerol synthetase (n-C18:1) (EC 2.7.7.41), encoded by GMKJHAEL_01526. MetaNetX MNXR97161.
- CDP-1,2-dioctadec-11-enoylglycerol + H2O => CMP + 2 H+ + 1,2-dioctadec-11-enoyl-sn-glycerol 3-phosphate in the cytosol. CDP-Diacylglycerol pyrophostatase (n-C18:1) (EC 3.6.1.26), no gene assigned. MetaNetX MNXR96507.
- Sn-Glycero-3-phosphocholine + H2O => Choline + Glycerol 3-phosphate + H+ in the cytosol. Glycerophosphodiester phosphodiesterase (Glycerophosphocholine) (EC 3.1.4.2, 3.1.4.46), encoded by GMKJHAEL_00506 or GMKJHAEL_01093. Rhea 16061, 16062; KEGG R01030; MetaNetX MNXR100410.
- Glycerol 3-phosphate + Cis-tetradec-7-enoyl-[acyl-carrier protein] (n-C14:1) => 1-tetradec-7-enoyl-sn-glycerol 3-phosphate + Acyl carrier protein in the cytosol. Glycerol-3-phosphate acyltransferase (C14:1) (EC 2.3.1.15), no gene assigned. MetaNetX MNXR99856.
- 1-tetradec-7-enoyl-sn-glycerol 3-phosphate + Cis-tetradec-7-enoyl-[acyl-carrier protein] (n-C14:1) => Acyl carrier protein + 1,2-ditetradec-7-enoyl-sn-glycerol 3-phosphate in the cytosol. 1-tetradec-7-enoyl-sn-glycerol 3-phosphate O-acyltransferase (n-C14:1) (EC 2.3.1.51), no gene assigned. MetaNetX MNXR95560.
- Dihydroxyacetone phosphate + H+ + NADH <=> Glycerol 3-phosphate + NAD+ in the cytosol. Glycerol 3 phosphate dehydrogenase  NAD (EC 1.1.1.8, 1.1.1.94), encoded by GMKJHAEL_01340. Rhea 11092, 11093; KEGG R00842; MetaNetX MNXR99876.
- Glycerol 3-phosphate + Menaquinone 7 => Dihydroxyacetone phosphate + Menaquinol 7 in the cytosol. Glycerol 3 phosphate dehydrogenase  menaquinone 7, encoded by GMKJHAEL_01238. MetaNetX MNXR99879.
- Glycerophosphoserine + H2O => Glycerol 3-phosphate + H+ + L-Serine in the cytosol. Glycerophosphodiester phosphodiesterase (Glycerophosphoserine) (EC 3.1.4.46), encoded by GMKJHAEL_00506 or GMKJHAEL_01093. Rhea 29875, 29876; MetaNetX MNXR100412.
- Glycerophosphoglycerol + H2O => Glycerol 3-phosphate + Glycerol + H+ in the cytosol. Glycerophosphodiester phosphodiesterase (Glycerophosphoglycerol) (EC 3.1.4.46), encoded by GMKJHAEL_00506 or GMKJHAEL_01093. MetaNetX MNXR100413.
- Sn-Glycero-3-phospho-1-inositol + H2O => Glycerol 3-phosphate + H+ + Myo-Inositol in the cytosol. Glycerophosphodiester phosphodiesterase (Glycerophosphoinositol) (EC 3.1.4.44), encoded by GMKJHAEL_00506 or GMKJHAEL_01093. Rhea 16501, 16502; KEGG R01193; MetaNetX MNXR100414.
- 2-Acyl-sn-glycero-3-phosphoethanolamine (n-C14:1) + H2O => Sn-Glycero-3-phosphoethanolamine + H+ + Tetradecenoate (n-C14:1) in the cytosol. Lysophospholipase L2 (2-acylglycerophosphoethanolamine, n-C14:1), no gene assigned. MetaNetX MNXR101185.
- Sn-Glycero-3-phosphoethanolamine + H2O => Ethanolamine + Glycerol 3-phosphate + H+ in the cytosol. Glycerophosphodiester phosphodiesterase (Glycerophosphoethanolamine) (EC 3.1.4.2, 3.1.4.46), encoded by GMKJHAEL_00506 or GMKJHAEL_01093. Rhea 29319, 29320; KEGG R01470; MetaNetX MNXR100411.
- 2-Acyl-sn-glycero-3-phosphoethanolamine (n-C14:1) + ATP + Tetradecenoate (n-C14:1) => AMP + Phosphatidylethanolamine (ditetradec-7-enoyl, n-C14:1) + Diphosphate in the cytosol. 2-acyl-glycerophospho-ethanolamine acyltransferase (n-C14:1), no gene assigned. MetaNetX MNXR94759.
- 2-Acyl-sn-glycero-3-phosphoglycerol (n-C14:1) + ATP + Tetradecenoate (n-C14:1) => AMP + Phosphatidylglycerol (ditetradec-7-enoyl, n-C14:1) + Diphosphate in the cytosol. 2-acyl-glycerophospho-glycerol acyltransferase (n-C14:1), no gene assigned. MetaNetX MNXR94773.
- H2O + 1,2-didodecanoyl-sn-glycerol 3-phosphate => 1,2-Diacyl-sn-glycerol (didodecanoyl, n-C12:0) + Phosphate in the periplasm. Phosphatidate phosphatase (periplasmic, n-C12:0), no gene assigned. MetaNetX MNXR102347.
- H2O + 1,2-ditetradecanoyl-sn-glycerol 3-phosphate => 1,2-Diacyl-sn-glycerol (ditetradecanoyl, n-C14:0) + Phosphate in the periplasm. Phosphatidate phosphatase (periplasmic, n-C14:0), no gene assigned. MetaNetX MNXR102348.
- H2O + 1,2-ditetradec-7-enoyl-sn-glycerol 3-phosphate => 1,2-Diacyl-sn-glycerol (ditetradec-7-enoyl, n-C14:1) + Phosphate in the periplasm. Phosphatidate phosphatase (periplasmic, n-C14:1), no gene assigned. MetaNetX MNXR102349.
- H2O + 1,2-dihexadecanoyl-sn-glycerol 3-phosphate => 1,2-Diacyl-sn-glycerol (dihexadecanoyl, n-C16:0) + Phosphate in the periplasm. Phosphatidate phosphatase (periplasmic, n-C16:0) (EC 3.1.3.4), no gene assigned. MetaNetX MNXR102350.
- H2O + 1,2-dihexadec-9-enoyl-sn-glycerol 3-phosphate => 1,2-Diacyl-sn-glycerol (dihexadec-9-enoyl, n-C16:1) + Phosphate in the periplasm. Phosphatidate phosphatase (periplasmic, n-C16:1), no gene assigned. MetaNetX MNXR102353.
- H2O + 1,2-dioctadecanoyl-sn-glycerol 3-phosphate => 1,2-Diacyl-sn-glycerol (dioctadecanoyl, n-C18:0) + Phosphate in the periplasm. Phosphatidate phosphatase (periplasmic, n-C18:0), no gene assigned. MetaNetX MNXR102354.
- H2O + 1,2-dioctadec-11-enoyl-sn-glycerol 3-phosphate => 1,2-Diacyl-sn-glycerol (dioctadec-11-enoyl, n-C18:1) + Phosphate in the periplasm. Phosphatidate phosphatase (periplasmic, n-C18:1), no gene assigned. MetaNetX MNXR102356.
- H2O + Phosphatidylethanolamine (didodecanoyl, n-C12:0) => 2-Acyl-sn-glycero-3-phosphoethanolamine (n-C12:0) + Dodecanoate (n-C12:0) + H+ in the periplasm. Phospholipase A1 (phosphatidylethanolamine, n-C12:0) (periplasm), no gene assigned. MetaNetX MNXR102974.
- H2O + Phosphatidylethanolamine (ditetradec-7-enoyl, n-C14:1) => 2-Acyl-sn-glycero-3-phosphoethanolamine (n-C14:1) + H+ + Tetradecenoate (n-C14:1) in the periplasm. Phospholipase A1 (phosphatidylethanolamine, n-C14:1) (periplasm), no gene assigned. MetaNetX MNXR102976.
- H2O + Phosphatidylethanolamine (dihexadec-9enoyl, n-C16:1) => 2-Acyl-sn-glycero-3-phosphoethanolamine (n-C16:1) + H+ + Hexadecenoate (n-C16:1) in the periplasm. Phospholipase A1 (phosphatidylethanolamine, n-C16:1) (periplasm), no gene assigned. MetaNetX MNXR102978.
- H2O + Phosphatidylglycerol (didodecanoyl, n-C12:0) => 2-Acyl-sn-glycero-3-phosphoglycerol (n-C12:0) + Dodecanoate (n-C12:0) + H+ in the periplasm. Phospholipase A1 (phosphatidylglycerol, n-C12:0) (periplasm), no gene assigned. MetaNetX MNXR102981.
- H2O + Phosphatidylglycerol (ditetradecanoyl, n-C14:0) => 2-Acyl-sn-glycero-3-phosphoglycerol (n-C14:0) + H+ + Tetradecanoate (n-C14:0) in the periplasm. Phospholipase A1 (phosphatidylglycerol, n-C14:0) (periplasm), no gene assigned. MetaNetX MNXR102982.
- H2O + Phosphatidylglycerol (ditetradec-7-enoyl, n-C14:1) => 2-Acyl-sn-glycero-3-phosphoglycerol (n-C14:1) + H+ + Tetradecenoate (n-C14:1) in the periplasm. Phospholipase A1 (phosphatidylglycerol, n-C14:1) (periplasm), no gene assigned. MetaNetX MNXR102983.
- H2O + Phosphatidylglycerol (dihexadecanoyl, n-C16:0) => 2-Acyl-sn-glycero-3-phosphoglycerol (n-C16:0) + H+ + Hexadecanoate (n-C16:0) in the periplasm. Phospholipase A1 (phosphatidylglycerol, n-C16:0) (periplasm), no gene assigned. MetaNetX MNXR102984.
- H2O + Phosphatidylglycerol (dihexadec-9-enoyl, n-C16:1) => 2-Acyl-sn-glycero-3-phosphoglycerol (n-C16:1) + H+ + Hexadecenoate (n-C16:1) in the periplasm. Phospholipase A1 (phosphatidylglycerol, n-C16:1) (periplasm), no gene assigned. MetaNetX MNXR102985.
- H2O + Phosphatidylglycerol (dioctadecanoyl, n-C18:0) => 2-Acyl-sn-glycero-3-phosphoglycerol (n-C18:0) + H+ + Octadecanoate (n-C18:0) in the periplasm. Phospholipase A1 (phosphatidylglycerol, n-C18:0) (periplasm), no gene assigned. MetaNetX MNXR102986.
- H2O + Phosphatidylglycerol (dioctadec-11-enoyl, n-C18:1) => 2-Acyl-sn-glycero-3-phosphoglycerol (n-C18:1) + H+ + Octadecenoate (n-C18:1) in the periplasm. Phospholipase A1 (phosphatidylglycerol, n-C18:1) (periplasm), no gene assigned. MetaNetX MNXR102987.